3,8-divinyl-chlorophyllide a biosynthesis II (anaerobic) in an organism that the file does not name
Subsystem of halo_metacycmodel_100 (Halo-GEM), a genome-scale metabolic model of an organism that the file does not name. It holds 3 reactions and 4 genes.

reaction | equation | compartment | EC | gene rule | PMID
magnesium chelatase | ATP + Mg2+ + protoporphyrin IX + H2O -> ADP + Mg-protoporphyrin + 3 H+ + phosphate | system | 6.6.1.1 | TD01GL001464 | -
uroporphyrinogen-III decarboxylase;uroporphyrinogen decarboxylase;uroporphyrinogen III decarboxylase | 4 H+ + uroporphyrinogen-III -> 4 CO2 + coproporphyrinogen III | system | 4.1.1.37 | TD01GL003637 | -
coproporphyrinogen dehydrogenase;coproporphyrinogen III dehydrogenase | coproporphyrinogen III + 2 S-Adenosyl-L-methionine -> 2 CO2 + 2 5'-deoxyadenosine + 2 L-methionine + protoporphyrinogen IX | system | 1.3.98.3 | TD01GL003044 or TD01GL003810 | -